One subsystem of AGORA2 Sarcina nov ERR1022468, a genome-scale metabolic model of Sarcina nov ERR1022468, version 2.01: 153 reactions and 116 genes.

1. Demand for ATP, Cytosolic
   ATP + H2O → ADP + H+ + phosphate  (cytosol)
   MetaNetX MNXR892

2. DNA replication
   → DNA replication  (cytosol)
   Genes: ERR1022468.contigs.RAST.CDS.255 and (ERR1022468.contigs.RAST.CDS.2723 or ERR1022468.contigs.RAST.CDS.2719 or ERR1022468.contigs.RAST.CDS.2721 or ERR1022468.contigs.RAST.CDS.2717) and ERR1022468.contigs.RAST.CDS.1156 and ERR1022468.contigs.RAST.CDS.256 and unknown gene and ERR1022468.contigs.RAST.CDS.2549 and ERR1022468.contigs.RAST.CDS.2512 and (ERR1022468.contigs.RAST.CDS.2615 or ERR1022468.contigs.RAST.CDS.1302 or ERR1022468.contigs.RAST.CDS.2363 or ERR1022468.contigs.RAST.CDS.1330 or ERR1022468.contigs.RAST.CDS.1609) and ERR1022468.contigs.RAST.CDS.2706 and ERR1022468.contigs.RAST.CDS.2138 and unknown gene and ERR1022468.contigs.RAST.CDS.2596 and ERR1022468.contigs.RAST.CDS.2109 and ERR1022468.contigs.RAST.CDS.3199 and ERR1022468.contigs.RAST.CDS.2590 and ERR1022468.contigs.RAST.CDS.2591 and ERR1022468.contigs.RAST.CDS.1178 and ERR1022468.contigs.RAST.CDS.2595 and ERR1022468.contigs.RAST.CDS.3198 and ERR1022468.contigs.RAST.CDS.349 and (ERR1022468.contigs.RAST.CDS.2707 or ERR1022468.contigs.RAST.CDS.837) and ERR1022468.contigs.RAST.CDS.2152 and unknown gene

3. Protein biosynthesis
   → Protein biosynthesis  (cytosol)
   Genes: ERR1022468.contigs.RAST.CDS.758 and ERR1022468.contigs.RAST.CDS.2132 and (ERR1022468.contigs.RAST.CDS.1283 or ERR1022468.contigs.RAST.CDS.1501) and ERR1022468.contigs.RAST.CDS.2146 and ERR1022468.contigs.RAST.CDS.1170 and ERR1022468.contigs.RAST.CDS.753 and ERR1022468.contigs.RAST.CDS.3487 and ERR1022468.contigs.RAST.CDS.765 and ERR1022468.contigs.RAST.CDS.198 and ERR1022468.contigs.RAST.CDS.776 and ERR1022468.contigs.RAST.CDS.1163 and ERR1022468.contigs.RAST.CDS.756 and ERR1022468.contigs.RAST.CDS.1363 and ERR1022468.contigs.RAST.CDS.755 and ERR1022468.contigs.RAST.CDS.786 and (ERR1022468.contigs.RAST.CDS.2583 or ERR1022468.contigs.RAST.CDS.2623) and ERR1022468.contigs.RAST.CDS.780 and ERR1022468.contigs.RAST.CDS.2533 and ERR1022468.contigs.RAST.CDS.2372 and ERR1022468.contigs.RAST.CDS.760 and ERR1022468.contigs.RAST.CDS.762 and unknown gene and ERR1022468.contigs.RAST.CDS.2142 and ERR1022468.contigs.RAST.CDS.2120 and ERR1022468.contigs.RAST.CDS.3489 and unknown gene and ERR1022468.contigs.RAST.CDS.663 and ERR1022468.contigs.RAST.CDS.975 and unknown gene and ERR1022468.contigs.RAST.CDS.2614 and ERR1022468.contigs.RAST.CDS.767 and ERR1022468.contigs.RAST.CDS.2342 and ERR1022468.contigs.RAST.CDS.752 and ERR1022468.contigs.RAST.CDS.2111 and ERR1022468.contigs.RAST.CDS.754 and (ERR1022468.contigs.RAST.CDS.3106 or ERR1022468.contigs.RAST.CDS.989) and ERR1022468.contigs.RAST.CDS.293 and ERR1022468.contigs.RAST.CDS.751 and ERR1022468.contigs.RAST.CDS.282 and ERR1022468.contigs.RAST.CDS.785 and ERR1022468.contigs.RAST.CDS.426 and ERR1022468.contigs.RAST.CDS.763 and (ERR1022468.contigs.RAST.CDS.1276 or ERR1022468.contigs.RAST.CDS.1641) and ERR1022468.contigs.RAST.CDS.2619 and (ERR1022468.contigs.RAST.CDS.778 or ERR1022468.contigs.RAST.CDS.987) and ERR1022468.contigs.RAST.CDS.757 and ERR1022468.contigs.RAST.CDS.2597 and ERR1022468.contigs.RAST.CDS.766 and ERR1022468.contigs.RAST.CDS.764 and ERR1022468.contigs.RAST.CDS.1136 and ERR1022468.contigs.RAST.CDS.2343 and ERR1022468.contigs.RAST.CDS.1109 and ERR1022468.contigs.RAST.CDS.2513 and ERR1022468.contigs.RAST.CDS.749 and (ERR1022468.contigs.RAST.CDS.1120 or ERR1022468.contigs.RAST.CDS.1119) and ERR1022468.contigs.RAST.CDS.1293 and ERR1022468.contigs.RAST.CDS.759 and ERR1022468.contigs.RAST.CDS.750 and ERR1022468.contigs.RAST.CDS.2072 and unknown gene and ERR1022468.contigs.RAST.CDS.288 and ERR1022468.contigs.RAST.CDS.777 and ERR1022468.contigs.RAST.CDS.769 and ERR1022468.contigs.RAST.CDS.292 and (ERR1022468.contigs.RAST.CDS.287 or ERR1022468.contigs.RAST.CDS.3657) and ERR1022468.contigs.RAST.CDS.427 and ERR1022468.contigs.RAST.CDS.761 and (ERR1022468.contigs.RAST.CDS.3324 or ERR1022468.contigs.RAST.CDS.199) and ERR1022468.contigs.RAST.CDS.768 and unknown gene and ERR1022468.contigs.RAST.CDS.1194 and ERR1022468.contigs.RAST.CDS.2154 and unknown gene and ERR1022468.contigs.RAST.CDS.775 and ERR1022468.contigs.RAST.CDS.1956 and ERR1022468.contigs.RAST.CDS.2616 and ERR1022468.contigs.RAST.CDS.286

4. RNA transcription
   → RNA transcription  (cytosol)
   Genes: unknown gene and ERR1022468.contigs.RAST.CDS.2550 and ERR1022468.contigs.RAST.CDS.290 and unknown gene and ERR1022468.contigs.RAST.CDS.2135 and ERR1022468.contigs.RAST.CDS.779 and ERR1022468.contigs.RAST.CDS.2145 and ERR1022468.contigs.RAST.CDS.2061 and ERR1022468.contigs.RAST.CDS.1948 and ERR1022468.contigs.RAST.CDS.2598 and ERR1022468.contigs.RAST.CDS.289 and unknown genes

Boundary reactions, cytosol, leaves the system: 4-Hydroxy-benzyl alcohol; 5-deoxyribose; Hydroquinone.

Boundary reactions, cytosol, both ways: 4,5-dihydroxy-2,3-pentanedione; Produced biomass; Peptidoglycan polymer (n-1 subunits).

Boundary reactions, extracellular space, both ways: 1,5-Diaminopentane; meso-2,6-Diaminoheptanedioate; L-cysteate(1-); Acetate; Acetaldehyde; N-acetyl-D-glucosamine; Adenosine; Adenosylcobalamin; D-alanine; L-alanine; L-alanyl-L-aspartate; L-alanyl-L-glutamine; L-alanyl-L-glutamate; L-alanylglycine; L-alanyl-L-histidine; L-alanyl-L-leucine; L-alanyl-L-threonine; Allantoin; L-arabinose; Arabinotriose; Arbutin; L-arginine; (R)-3-hydroxybutyrate; Biotin; butanesulfonate; benzoate; Benzamide; calcium(2+); Cob(I)alamin; Cob(II)alamin; Cadmium; cellobiose; L-cysteinylglycine; Choline; Choline sulfate; Chloride; Carbon dioxide; Co2+; L-Carnitine; chromate; cytosine; Cu2+; Cytidine; 2-deoxyadenosine; Deoxycytidine; Deoxyguanosine; Deoxyinosine; 2-deoxy-D-ribose; Deoxyuridine; ethanesulfonate; Ethanol; Fe2+; Fe3+; Ferrichrome; Folate; Formate; D-Fructose; galactitol; D-Glucosamine; D-glucose; L-glutamine; L-glutamate; Glycyl-L-asparagine; Glycyl-L-aspartate; glycine betaine; Glycerol 3-phosphate; Gly-Cys; Glycyl-L-glutamine; Glycyl-L-glutamate; Glycylleucine; Glycyl-L-methionine; Glycylphenylalanine; Glycylproline; Glycyl-L-tyrosine; proton; Hydrogen; Water; hexanesulfonate; Hg2+; Hypoxanthine; L-isoleucine; Inosine; Isethionic acid; potassium; D-lactate; L-leucine; L-lysine; Maltose; Maltohexaose; maltotriose; D-Mannose; mannotriose (beta-1,4); Melibiose; D-Methionine; L-methionine; L-methionyl-L-alanine; L-methionine-R-sulfoxide; L-Methionine Sulfoxide; magnesium; Mn2+; D-Mannitol; Molybdate; 3-(n-Morpholino)Propanesulfonic Acid; Menaquinone 7; methanesulfonate; Sodium; Ammonium; NMN; Nitrite; Nitrate; O2; octadecanoate (n-C18:0); Ornithine; Lead; L-phenylalanine; Protoheme; hydrogenphosphate; L-proline; Putrescine; D-ribose; Riboflavin; Salicin; D-glucitol; L-serine; Siroheme; sulfate; Spermidine; Stachyose; Succinate; Sucrose; sulfoacetate; Taurine; Thiamin; Thymidine; Trehalose; L-tryptophan; L-tyrosine; uracil; Urea; Uridine; L-valine; aldehydo-D-xylose; Zinc.

Genes: ERR1022468.contigs.RAST.CDS.255, ERR1022468.contigs.RAST.CDS.2723, ERR1022468.contigs.RAST.CDS.2719, ERR1022468.contigs.RAST.CDS.2721, ERR1022468.contigs.RAST.CDS.2717, ERR1022468.contigs.RAST.CDS.1156, ERR1022468.contigs.RAST.CDS.256, ERR1022468.contigs.RAST.CDS.2549, ERR1022468.contigs.RAST.CDS.2512, ERR1022468.contigs.RAST.CDS.2615, ERR1022468.contigs.RAST.CDS.1302, ERR1022468.contigs.RAST.CDS.2363, ERR1022468.contigs.RAST.CDS.1330, ERR1022468.contigs.RAST.CDS.1609, ERR1022468.contigs.RAST.CDS.2706, ERR1022468.contigs.RAST.CDS.2138, ERR1022468.contigs.RAST.CDS.2596, ERR1022468.contigs.RAST.CDS.2109, ERR1022468.contigs.RAST.CDS.3199, ERR1022468.contigs.RAST.CDS.2590, ERR1022468.contigs.RAST.CDS.2591, ERR1022468.contigs.RAST.CDS.1178, ERR1022468.contigs.RAST.CDS.2595, ERR1022468.contigs.RAST.CDS.3198, ERR1022468.contigs.RAST.CDS.349, ERR1022468.contigs.RAST.CDS.2707, ERR1022468.contigs.RAST.CDS.837, ERR1022468.contigs.RAST.CDS.2152, ERR1022468.contigs.RAST.CDS.758, ERR1022468.contigs.RAST.CDS.2132, ERR1022468.contigs.RAST.CDS.1283, ERR1022468.contigs.RAST.CDS.1501, ERR1022468.contigs.RAST.CDS.2146, ERR1022468.contigs.RAST.CDS.1170, ERR1022468.contigs.RAST.CDS.753, ERR1022468.contigs.RAST.CDS.3487, ERR1022468.contigs.RAST.CDS.765, ERR1022468.contigs.RAST.CDS.198, ERR1022468.contigs.RAST.CDS.776, ERR1022468.contigs.RAST.CDS.1163, ERR1022468.contigs.RAST.CDS.756, ERR1022468.contigs.RAST.CDS.1363, ERR1022468.contigs.RAST.CDS.755, ERR1022468.contigs.RAST.CDS.786, ERR1022468.contigs.RAST.CDS.2583, ERR1022468.contigs.RAST.CDS.2623, ERR1022468.contigs.RAST.CDS.780, ERR1022468.contigs.RAST.CDS.2533, ERR1022468.contigs.RAST.CDS.2372, ERR1022468.contigs.RAST.CDS.760, ERR1022468.contigs.RAST.CDS.762, ERR1022468.contigs.RAST.CDS.2142, ERR1022468.contigs.RAST.CDS.2120, ERR1022468.contigs.RAST.CDS.3489, ERR1022468.contigs.RAST.CDS.663, ERR1022468.contigs.RAST.CDS.975, ERR1022468.contigs.RAST.CDS.2614, ERR1022468.contigs.RAST.CDS.767, ERR1022468.contigs.RAST.CDS.2342, ERR1022468.contigs.RAST.CDS.752, ERR1022468.contigs.RAST.CDS.2111, ERR1022468.contigs.RAST.CDS.754, ERR1022468.contigs.RAST.CDS.3106, ERR1022468.contigs.RAST.CDS.989, ERR1022468.contigs.RAST.CDS.293, ERR1022468.contigs.RAST.CDS.751, ERR1022468.contigs.RAST.CDS.282, ERR1022468.contigs.RAST.CDS.785, ERR1022468.contigs.RAST.CDS.426, ERR1022468.contigs.RAST.CDS.763, ERR1022468.contigs.RAST.CDS.1276, ERR1022468.contigs.RAST.CDS.1641, ERR1022468.contigs.RAST.CDS.2619, ERR1022468.contigs.RAST.CDS.778, ERR1022468.contigs.RAST.CDS.987, ERR1022468.contigs.RAST.CDS.757, ERR1022468.contigs.RAST.CDS.2597, ERR1022468.contigs.RAST.CDS.766, ERR1022468.contigs.RAST.CDS.764, ERR1022468.contigs.RAST.CDS.1136, ERR1022468.contigs.RAST.CDS.2343, ERR1022468.contigs.RAST.CDS.1109, ERR1022468.contigs.RAST.CDS.2513, ERR1022468.contigs.RAST.CDS.749, ERR1022468.contigs.RAST.CDS.1120, ERR1022468.contigs.RAST.CDS.1119, ERR1022468.contigs.RAST.CDS.1293, ERR1022468.contigs.RAST.CDS.759, ERR1022468.contigs.RAST.CDS.750, ERR1022468.contigs.RAST.CDS.2072, ERR1022468.contigs.RAST.CDS.288, ERR1022468.contigs.RAST.CDS.777, ERR1022468.contigs.RAST.CDS.769, ERR1022468.contigs.RAST.CDS.292, ERR1022468.contigs.RAST.CDS.287, ERR1022468.contigs.RAST.CDS.3657, ERR1022468.contigs.RAST.CDS.427, ERR1022468.contigs.RAST.CDS.761, ERR1022468.contigs.RAST.CDS.3324, ERR1022468.contigs.RAST.CDS.199, ERR1022468.contigs.RAST.CDS.768, ERR1022468.contigs.RAST.CDS.1194, ERR1022468.contigs.RAST.CDS.2154, ERR1022468.contigs.RAST.CDS.775, ERR1022468.contigs.RAST.CDS.1956, ERR1022468.contigs.RAST.CDS.2616, ERR1022468.contigs.RAST.CDS.286, ERR1022468.contigs.RAST.CDS.2550, ERR1022468.contigs.RAST.CDS.290, ERR1022468.contigs.RAST.CDS.2135, ERR1022468.contigs.RAST.CDS.779, ERR1022468.contigs.RAST.CDS.2145, ERR1022468.contigs.RAST.CDS.2061, ERR1022468.contigs.RAST.CDS.1948, ERR1022468.contigs.RAST.CDS.2598, ERR1022468.contigs.RAST.CDS.289

Subsystem: Exchange/demand reaction